Biotin metabolism in Staphylococcus aureus M1407
Subsystem of AGORA2 Staphylococcus aureus M1407, a genome-scale metabolic model of Staphylococcus aureus M1407, version 2.01. It holds 4 reactions and 5 genes.

reaction | equation | compartment | EC | gene rule | PMID
8-amino-7-oxononanoate synthase | L-alanine + H+ + Pimeloyl-CoA <=> 8-Amino-7-oxononanoate + CO2 + CoA | cytosol | 2.3.1.47 | - | -
adenosylmethionine-8-amino-7-oxononanoate transaminase | 8-Amino-7-oxononanoate + S-Adenosyl-L-methionine <=> S-Adenosyl-4-methylthio-2-oxobutanoate + 7,8-Diaminononanoate | cytosol | 2.6.1.62 | 1303786.3.400.peg | -
biotin-carboxyl-carrier-protein:carbon-dioxide ligase (ADP-forming) | Holocarboxylase (biotin covalent bound to Lys residue of apoC) + ATP + Bicarbonate => ADP + Carboxybiotin-carboxyl-carrier protein + H+ + phosphate | cytosol | - | I895_RS14105 and I895_RS14790 and I895_RS14785 and unknown gene | -
Biotin synthase | S-Adenosyl-L-methionine + Dethiobiotin + Sulfur => Biotin + 5-Deoxyadenosine + H+ + L-methionine | cytosol | 2.8.1.6 | 1303786.3.399.peg | -

Genes: 1303786.3.400.peg, I895_RS14105, I895_RS14790, I895_RS14785, 1303786.3.399.peg